One subsystem of AGORA 1.03 Brevibacillus agri BAB-2500, a genome-scale metabolic model of Brevibacillus agri BAB-2500: 25 reactions and 22 genes.

reaction | equation | compartment | EC | gene rule | PMID
Carbamoyl-Phosphate Synthase (Glutamine-Hydrolysing) | 2 ATP + L-glutamine + H2O + Bicarbonate → 2 ADP + Carbamoyl phosphate + L-glutamate(1-) + 2 H+ + phosphate | cytosol | 6.3.5.5 | 1246477.3.peg.1847 or 1246477.3.peg.1848 or 1246477.3.peg.3731 or 1246477.3.peg.3732 | -
aspartate carbamoyltransferase | L-aspartate(1-) + Carbamoyl phosphate → N-Carbamoyl-L-aspartate + H+ + phosphate | cytosol | 2.1.3.2 | 1246477.3.peg.3734 | -
Dihydroorotase | (S)-dihydroorotate + H2O ⇌ N-Carbamoyl-L-aspartate + H+ | cytosol | 3.5.2.3 | 1246477.3.peg.3733 | -
CTP Synthase (Glutamine) | ATP + L-glutamine + H2O + UTP → ADP + CTP + L-glutamate(1-) + 2 H+ + phosphate | cytosol | 6.3.4.2 | 1246477.3.peg.719 | -
dihydoorotic acid dehydrogenase (quinone8) | (S)-dihydroorotate + Ubiquinone-8 → Orotate + Ubiquinol-8 | cytosol | - | g.25856.CDS.3663 or g.25856.CDS.4560 | -
Orotidine-5-phosphate pyrophosphate phosphoribosyltransferase | Orotate + 5-Phospho-alpha-D-ribose 1-diphosphate → Orotidine 5-phosphate + Diphosphate | cytosol | - | 1246477.3.peg.3729 | -
Orotidine-5-Phosphate Decarboxylase | H+ + Orotidine 5-phosphate → CO2 + UMP | cytosol | 4.1.1.23 | 1246477.3.peg.3730 | -
dihydroorotic acid (menaquinone-8) | (S)-dihydroorotate + Menaquinone 8 → Menaquinol 8 + Orotate | cytosol | - | g.25856.CDS.3663 or g.25856.CDS.4560 | -
Fumarate dependent DHORD | (S)-dihydroorotate + Fumarate → Orotate + Succinate | cytosol | 1.3.98.1 | 1246477.3.peg.3415 or 1246477.3.peg.4992 | -
thymidine kinase GTPThymidine | GTP + Thymidine → dTMP + GDP + H+ | cytosol | - | - | -
Uridine Kinase (ATP:Uridine) | ATP + Uridine → ADP + H+ + UMP | cytosol | 2.7.1.213, 2.7.1.48 | g.25856.CDS.3271 | -
cytidine kinase (dCTP:Cytidine) | Cytidine + dCTP → CMP + dCDP + H+ | cytosol | - | g.25856.CDS.3271 | -
cytidine kinase (dUTP:Cytidine) | Cytidine + dUTP → CMP + dUDP + H+ | cytosol | - | g.25856.CDS.3271 | -
cytidine kinase (dATP:Cytidine) | Cytidine + dATP → CMP + dADP + H+ | cytosol | - | g.25856.CDS.3271 | -
cytidine kinase (dGTP:Cytidine) | Cytidine + dGTP → CMP + dGDP + H+ | cytosol | - | g.25856.CDS.3271 | -
cytidine kinase (dTTP:Cytidine) | Cytidine + dTTP → CMP + dTDP + H+ | cytosol | - | g.25856.CDS.3271 | -
uridine kinase (GTP:Uridine) | GTP + Uridine → GDP + H+ + UMP | cytosol | 2.7.1.48 | g.25856.CDS.3271 | -
Urik3 | ITP(3-) + Uridine → H+ + IDP(3-) + UMP | cytosol | 2.7.1.48 | g.25856.CDS.3271 | -
uridine kinase (UTP:Uridine) | Uridine + UTP → H+ + UDP + UMP | cytosol | - | g.25856.CDS.3271 | -
uridine kinase (dCTP:Uridine) | dCTP + Uridine → dCDP + H+ + UMP | cytosol | - | g.25856.CDS.3271 | -
uridine kinase (dUTP:Uridine) | dUTP + Uridine → dUDP + H+ + UMP | cytosol | - | g.25856.CDS.3271 | -
uridine kinase (dATP:Uridine) | dATP + Uridine → dADP + H+ + UMP | cytosol | - | g.25856.CDS.3271 | -
uridine kinase (dGTP:Uridine) | dGTP + Uridine → dGDP + H+ + UMP | cytosol | - | g.25856.CDS.3271 | -
uridine kinase (dTTP:Uridine) | dTTP + Uridine → dTDP + H+ + UMP | cytosol | - | g.25856.CDS.3271 | -
yUMP synthetase | alpha-D-Ribose 5-phosphate + uracil ⇌ H2O + Pseudouridine 5-phosphate | cytosol | - | ((g.25856.CDS.1496) and (g.25856.CDS.4325)) or ((g.25856.CDS.2122) and (g.25856.CDS.2945 or g.25856.CDS.4053 or g.25856.CDS.4718 or g.25856.CDS.3510) and (g.25856.CDS.5008)) | -

Subsystem: Pyrimidine synthesis